De Novo Triacylglycerol Biosynthesis TG(8:0/12:0/i-17:0) (SMP0110076, PW111119)

Organism: Bos taurus
Category: Metabolic

Description:
A triglyceride (TG, triacylglycerol, TAG, or triacylglyceride) is an ester derived from glycerol and three fatty acids. Triglycerides are the main constituents of body fat in humans and other animals, as well as vegetable fat. They are also present in the blood to enable the bidirectional transference of adipose fat and blood glucose from the liver, and are a major component of human skin oils (Wikipedia). De novo biosynthesis of triglycerides is also known as the phosphatidic acid pathway, and it is mainly associated with the liver and adipose tissue. All membrane-localized enzymes are coloured dark green in the image. First, dihydroxyacetone phosphate (or glycerone phosphate) from glycolysis is used by the cytosolic enzyme glycerol-3-phosphate dehydrogenase [NAD(+)] to synthesize sn-glycerol 3-phosphate. Second, the mitochondrial outer membrane enzyme glycerol-3-phosphate acyltransferase esterifies an acyl-group to the sn-1 position of sn-glycerol 3-phosphate to form 1-acyl-sn-glycerol 3-phosphate (lysophosphatidic acid or LPA). The next three steps are localized to the endoplasmic reticulum membrane. The enzyme 1-acyl-sn-glycerol-3-phosphate acyltransferase converts LPA into phosphatidic acid (1,2-diacyl-sn-glycerol 3-phosphate) by esterifying an acyl-group to the sn-2 position of the glycerol backbone. Next, magnesium-dependent phosphatidate phosphatase catalyzes the conversion of phosphatidic acid into diacylglycerol. Last, the enzyme diacylglycerol O-acyltransferase synthesizes triacylglycerol from diacylglycerol and a fatty acyl-CoA.

Reactions and transport:
1. NADH + Dihydroxyacetone phosphate + Hydrogen Ion => NAD + Glycerol 3-phosphate; enzyme: Glycerol-3-phosphate dehydrogenase [NAD(+)], cytoplasmic (GPD1)
2. Octanoyl-CoA + Glycerol 3-phosphate => Coenzyme A + LPA(8:0/0:0); enzyme: Dihydroxyacetone phosphate acyltransferase (GNPAT)
3. Transport: LPA(8:0/0:0) [Mitochondrial Outer Membrane] => LPA(8:0/0:0) [Endoplasmic Reticulum Membrane]
4. LPA(8:0/0:0) + Lauroyl-CoA => Coenzyme A + PA(8:0/12:0); enzyme: 1-acyl-sn-glycerol-3-phosphate acyltransferase alpha (AGPAT1)
5. PA(8:0/12:0) + Water => DG(8:0/12:0/0:0) + Phosphate; enzyme: Lipin 1 (LPIN1)
6. Isoheptadecanoyl-CoA + DG(8:0/12:0/0:0) => Coenzyme A + TG(8:0/12:0/i-17:0); enzyme: Diacylglycerol O-acyltransferase 1 (DGAT1)

Linked pathways:
Glycolysis via Dihydroxyacetone phosphate

Proteins:
Glycerol-3-phosphate dehydrogenase [NAD(+)], cytoplasmic (GPD1, Q5EA88); Dihydroxyacetone phosphate acyltransferase (GNPAT, A4IF87); Lipin 1 (LPIN1, E1BPE8); Diacylglycerol O-acyltransferase 1 (DGAT1, Q8MK44); 1-acyl-sn-glycerol-3-phosphate acyltransferase alpha (AGPAT1, Q95JH2)

Metabolites:
Coenzyme A; DG(8:0/12:0/0:0); Dihydroxyacetone phosphate; Glycerol 3-phosphate; Hydrogen Ion; Isoheptadecanoyl-CoA; LPA(8:0/0:0); Lauroyl-CoA; NAD; NADH; Octanoyl-CoA; PA(8:0/12:0); Phosphate; TG(8:0/12:0/i-17:0); Water